De Novo Triacylglycerol Biosynthesis TG(i-22:0/20:0/i-16:0) (SMP0165217)

Organism: Bos taurus
Category: Metabolite Pathway / Metabolic
Propagated by homology from SMP0041862

Reactions among these elements:
1. Dihydroxyacetone phosphate + NADH => Glycerol 3-phosphate + NAD; enzyme: Glycerol-3-phosphate dehydrogenase [NAD(+)], cytoplasmic (GPD1)
2. Isodocosanoyl-CoA + Glycerol 3-phosphate => Coenzyme A + LysoPA(i-22:0/0:0); enzyme: Glycerol-3-phosphate acyltransferase (GNPAT)
3. LysoPA(i-22:0/0:0) + Eicosanoyl-CoA => Coenzyme A + PA(i-22:0/20:0); enzyme: 1-Acyl-sn-glycerol-3-phosphate acyltransferase
4. PA(i-22:0/20:0) + Water => DG(i-22:0/20:0/0:0) + Phosphate; enzyme: Phosphatidate phosphatase
5. DG(i-22:0/20:0/0:0) + Isohexadecanoyl-CoA => TG(i-22:0/20:0/i-16:0) + Coenzyme A; enzyme: Diacylglycerol O-acyltransferase

Proteins:
Glycerol-3-phosphate dehydrogenase [NAD(+)], cytoplasmic (GPD1, Q5EA88)

Metabolites:
Coenzyme A; DG(i-22:0/20:0/0:0); Dihydroxyacetone phosphate; Eicosanoyl-CoA; Glycerol 3-phosphate; Hydrogen Ion; Isodocosanoyl-CoA; Isohexadecanoyl-CoA; LysoPA(i-22:0/0:0); NAD; NADH; PA(i-22:0/20:0); Phosphate; TG(i-22:0/20:0/i-16:0); Water

Description:
A triglyceride (TG, triacylglycerol, TAG, or triacylglyceride) is an ester derived from glycerol and three fatty acids. Triglycerides are the main constituents of body fat in humans and other animals, as well as vegetable fat. They are also present in the blood to enable the bidirectional transference of adipose fat and blood glucose from the liver, and are a major component of human skin oils. (Wikipedia) De novo biosynthesis of triglycerides is also known as the phosphatidic acid pathway, and it is mainly associated with the liver and adipose tissue. All membrane-localized enzymes are coloured dark green in the image. First, dihydroxyacetone phosphate (or glycerone phosphate) from glycolysis is used by the cytosolic enzyme glycerol-3-phosphate dehydrogenase [NAD(+)] to synthesize sn-glycerol 3-phosphate. Second, the mitochondrial outer membrane enzyme glycerol-3-phosphate acyltransferase esterifies an acyl-group to the sn-1 position of sn-glycerol 3-phosphate to form 1-acyl-sn-glycerol 3-phosphate (lysophosphatidic acid or LPA). The next three steps are localized to the endoplasmic reticulum membrane. The enzyme 1-acyl-sn-glycerol-3-phosphate acyltransferase converts LPA into phosphatidic acid (1,2-diacyl-sn-glycerol 3-phosphate) by esterifying an acyl-group to the sn-2 position of the glycerol backbone. Next, magnesium-dependent phosphatidate phosphatase catalyzes the conversion of phosphatidic acid into diacylglycerol. Last, the enzyme diacylglycerol O-acyltransferase synthesizes triacylglycerol from diacylglycerol and a fatty acyl-CoA.

References:
PMID 16305752, PMID 16276094, PMID 11860120, PMID 19393038, PMID 11827942, PMID 12077321